AGORA2 Enterococcus faecium E1731: Starch and sucrose metabolism
Organism: Enterococcus faecium E1731
9 reactions and 11 genes.

1. 1,4-beta-D-Glucan glucohydrolase (BGLA), EC 3.2.1.21
   cellobiose + Water -> 2 D-glucose  (cytosol)
   Genes: OK3_RS13960 or OK3_RS09525 or OK3_RS07445 or OK3_RS07170 or OK3_RS17995

2. beta-glucosidase (methyl-alpha-D-glucoside) (MADGBG), EC 3.2.1.21
   Water + alpha-Methyl-D-glucoside <-> D-glucose + methanol  (cytosol)
   Genes: OK3_RS07445 or OK3_RS09525 or OK3_RS13960 or OK3_RS17995 or OK3_RS07170

3. beta-glucosidase (MBDGBG), EC 3.2.1.21
   Water + beta-Methylglucoside <-> D-glucose + methanol  (cytosol)
   Genes: OK3_RS07445 or OK3_RS13960 or OK3_RS09525 or OK3_RS17995 or OK3_RS07170

4. Maltose phosphorylase (MLTP4), EC 2.4.1.8
   Maltose + hydrogenphosphate <-> beta D-Glucose 1-phosphate + D-glucose  (cytosol)
   Genes: (OK3_RS13550 or OK3_RS20145) and (OK3_RS13550 or OK3_RS20145)

5. alpha,alpha-Trehalose:orthophosphate beta-D-glucosyltransferase (TREGLUDR2), EC 2.4.1.64
   hydrogenphosphate + Trehalose <-> beta D-Glucose 1-phosphate + D-glucose  (cytosol)
   Genes: (OK3_RS20145 or OK3_RS13550) and (OK3_RS13550 or OK3_RS20145)

6. Alpha-Glucosidase (MALT), EC 3.2.1.20
   Water + Maltose -> 2 D-glucose  (cytosol)
   Genes: OK3_RS11180

7. maltose-6-phosphate hydrolase (MALT6PH), EC 3.2.1.122
   Water + Maltose 6-phosphate -> D-Glucose 6-phosphate + D-glucose  (cytosol)
   Genes: OK3_RS09300

8. maltose O-acetyltransferase (MALTATr), EC 2.3.1.79
   Acetyl-CoA + Maltose <-> Acetyl-maltose + Coenzyme A  (cytosol)
   Genes: OK3_RS14555

9. trehalose-6-phosphate hydrolase (TRE6PH), EC 3.2.1.93
   Water + alpha,alpha-Trehalose 6-phosphate -> D-Glucose 6-phosphate + D-glucose  (cytosol)
   Genes: OK3_RS13360